Pathway: Biosynthesis of amino acids - Gemella sp. oral taxon 928
KEGG pathway got01230
Organism: Gemella sp. oral taxon 928 (Prokaryotes > Bacteria > Bacilli > Gemella)
The steps and any description are KEGG's general ones. This genome's genes are matched to them by orthology.
Class: Pathway map

This map presents a modular architecture of the biosynthesis pathways of twenty amino acids, which may be viewed as consisting of the core part and its extensions. The core part is the KEGG module for conversion of three-carbon compounds from glyceraldehyde-3P to pyruvate, together with the pathways around serine and glycine. This KEGG module is the most conserved one in the KEGG MODULE database and is found in almost all the completely sequenced genomes. The extensions are the pathways containing the reaction modules RM001, RM033, RM032, and RM002 for biosynthesis of branched-chain amino acids (left) and basic amino acids (bottom), and the pathways for biosynthesis of histidine and aromatic amino acids (top right). It is interesting to note that the so-called essential amino acids that cannot be synthesized in human and other organisms generally appear in these extensions. Furthermore, the bottom extension of basic amino acids appears to be most divergent containing multiple pathways for lysine biosynthesis and multiple gene sets for arginine biosynthesis.

## Glycolysis, core module involving three-carbon compounds (module M00002, complete in this genome)
Step 1: Glycerone phosphate <=> D-Glyceraldehyde 3-phosphate. D-Glyceraldehyde 3-phosphate <=> Glycerone phosphate (R01015, EC 5.3.1.1). Catalysed by triosephosphate isomerase (TIM): AXE85_01820.
Step 2: D-Glyceraldehyde 3-phosphate <=> 3-Phospho-D-glyceroyl phosphate. D-Glyceraldehyde 3-phosphate + Orthophosphate + NAD+ <=> 3-Phospho-D-glyceroyl phosphate + NADH + H+ (R01061, EC 1.2.1.12). Catalysed by glyceraldehyde 3-phosphate dehydrogenase (phosphorylating): AXE85_00040, AXE85_01810.
Step 3: 3-Phospho-D-glyceroyl phosphate <=> 3-Phospho-D-glycerate. ATP + 3-Phospho-D-glycerate <=> ADP + 3-Phospho-D-glyceroyl phosphate (R01512, EC 2.7.2.3). Catalysed by phosphoglycerate kinase: AXE85_01815.
Step 4: 3-Phospho-D-glycerate <=> 2-Phospho-D-glycerate. 2-Phospho-D-glycerate <=> 3-Phospho-D-glycerate (R01518, EC 5.4.2.11). Catalysed by 2,3-bisphosphoglycerate-dependent phosphoglycerate mutase: gpmA (AXE85_04400).
Step 5: 2-Phospho-D-glycerate <=> Phosphoenolpyruvate. 2-Phospho-D-glycerate <=> Phosphoenolpyruvate + H2O (R00658, EC 4.2.1.11). Catalysed by enolase 1/2/3: eno (AXE85_01825).
Step 6: Phosphoenolpyruvate => Pyruvate. ATP + Pyruvate <=> ADP + Phosphoenolpyruvate (R00200, EC 2.7.1.40). Catalysed by pyruvate kinase: AXE85_01590, AXE85_07120.

## Threonine biosynthesis, aspartate => homoserine => threonine (module M00018, complete in this genome)
Step 1: L-Aspartate => 4-Phospho-L-aspartate. ATP + L-Aspartate <=> ADP + 4-Phospho-L-aspartate (R00480, EC 2.7.2.4). Catalysed by aspartate kinase: AXE85_01715.
Step 2: 4-Phospho-L-aspartate => L-Aspartate 4-semialdehyde. L-Aspartate 4-semialdehyde + Orthophosphate + NADP+ <=> 4-Phospho-L-aspartate + NADPH + H+ (R02291, EC 1.2.1.11). Catalysed by aspartate-semialdehyde dehydrogenase: AXE85_01735.
Step 3: L-Aspartate 4-semialdehyde => L-Homoserine. L-Homoserine + NAD+ <=> L-Aspartate 4-semialdehyde + NADH + H+ (R01773, EC 1.1.1.3). Catalysed by homoserine dehydrogenase: AXE85_01720. Alternatively: L-Homoserine + NADP+ <=> L-Aspartate 4-semialdehyde + NADPH + H+ (R01775, EC 1.1.1.3). Catalysed by homoserine dehydrogenase: AXE85_01720.
Step 4: L-Homoserine => O-Phospho-L-homoserine. ATP + L-Homoserine <=> ADP + O-Phospho-L-homoserine (R01771, EC 2.7.1.39). Catalysed by homoserine kinase: AXE85_01730.
Step 5: O-Phospho-L-homoserine => L-Threonine. O-Phospho-L-homoserine + H2O <=> L-Threonine + Orthophosphate (R01466, EC 4.2.3.1). Catalysed by threonine synthase: AXE85_01725.

## Pentose phosphate pathway, non-oxidative phase, fructose-6P => ribose-5P (module M00007, complete in this genome)
Step 1: D-Fructose 6-phosphate + D-Glyceraldehyde 3-phosphate <=> D-Erythrose 4-phosphate + D-Xylulose 5-phosphate (R01067, EC 2.2.1.1). Catalysed by transketolase: AXE85_05400.
Step 2: D-Erythrose 4-phosphate + D-Fructose 6-phosphate <=> Sedoheptulose 7-phosphate + D-Glyceraldehyde 3-phosphate. Sedoheptulose 7-phosphate + D-Glyceraldehyde 3-phosphate <=> D-Erythrose 4-phosphate + D-Fructose 6-phosphate (R08575, EC 2.2.1.2). Catalysed by transaldolase: AXE85_07355.
Step 3: Sedoheptulose 7-phosphate + D-Glyceraldehyde 3-phosphate <=> D-Ribose 5-phosphate + D-Xylulose 5-phosphate (R01641, EC 2.2.1.1). Catalysed by transketolase: AXE85_05400.
Step 4: D-Xylulose 5-phosphate <=> D-Ribulose 5-phosphate. D-Ribulose 5-phosphate <=> D-Xylulose 5-phosphate (R01529, EC 5.1.3.1). Catalysed by ribulose-phosphate 3-epimerase: AXE85_04310.
Step 5: D-Ribulose 5-phosphate <=> D-Ribose 5-phosphate. D-Ribose 5-phosphate <=> D-Ribulose 5-phosphate (R01056, EC 5.3.1.6). Catalysed by ribose 5-phosphate isomerase A: AXE85_01275.

## Cysteine biosynthesis, serine => cysteine (module M00021, complete in this genome)
Step 1: L-Serine => O-Acetyl-L-serine. L-Serine + Acetyl-CoA <=> O-Acetyl-L-serine + CoA (R00586, EC 2.3.1.30). Catalysed by serine O-acetyltransferase: AXE85_08015.
Step 2: O-Acetyl-L-serine + Hydrogen sulfide => L-Cysteine. O-Acetyl-L-serine + Hydrogen sulfide <=> L-Cysteine + Acetate (R00897, EC 2.5.1.47). Catalysed by cysteine synthase: AXE85_08020.

## Methionine biosynthesis, aspartate => homoserine => methionine (module M00017, partly present)
Step 1: L-Aspartate => 4-Phospho-L-aspartate. Reaction R00480 (AXE85_01715), as in step 1 of module M00018.
Step 2: 4-Phospho-L-aspartate => L-Aspartate 4-semialdehyde. Reaction R02291 (AXE85_01735), as in step 2 of module M00018.
Step 3: L-Aspartate 4-semialdehyde => L-Homoserine. Reaction R01773 (AXE85_01720), as in step 3 of module M00018. Alternatively: Reaction R01775 (AXE85_01720), as in step 3 of module M00018.
Step 4: L-Homoserine => O-Succinyl-L-homoserine. Succinyl-CoA + L-Homoserine <=> CoA + O-Succinyl-L-homoserine (R01777, EC 2.3.1.46). Catalysed by homoserine O-succinyltransferase/O-acetyltransferase: AXE85_02065.
Step 5: O-Succinyl-L-homoserine => L-Cystathionine. Reaction R03260. No gene is listed for this step.
Step 6: From the product of step 3: L-Homoserine => O-Phospho-L-homoserine. Reaction R01771 (AXE85_01730), as in step 4 of module M00018.
Step 7: O-Phospho-L-homoserine => L-Cystathionine. Reaction R13363. No gene is listed for this step.
Step 8: L-Cystathionine => L-Homocysteine. L-Cystathionine + H2O <=> L-Homocysteine + Ammonia + Pyruvate (R01286, EC 4.4.1.13). Catalysed by cysteine-S-conjugate beta-lyase: AXE85_06740; cysteine-S-conjugate beta-lyase: AXE85_04730.
Step 9: L-Homocysteine => L-Methionine. 5-Methyltetrahydropteroyltri-L-glutamate + L-Homocysteine <=> Tetrahydropteroyltri-L-glutamate + L-Methionine (R04405, EC 2.1.1.14). Catalysed by 5-methyltetrahydropteroyltriglutamate--homocysteine methyltransferase: AXE85_01685, AXE85_02545, AXE85_06005.

## Cysteine biosynthesis, methionine => cysteine (module M00609, partly present)
Step 1: L-Methionine => S-Adenosyl-L-methionine. Orthophosphate + Diphosphate + S-Adenosyl-L-methionine <=> ATP + L-Methionine + H2O (R00177, EC 2.5.1.6). Catalysed by S-adenosylmethionine synthetase: AXE85_07215.
Step 2: S-Adenosyl-L-methionine => S-Adenosyl-L-homocysteine. Reaction R10404. No gene is listed for this step.
Step 3: S-Adenosyl-L-homocysteine => S-Ribosyl-L-homocysteine. S-Adenosyl-L-homocysteine + H2O <=> S-Ribosyl-L-homocysteine + Adenine (R00194, EC 3.2.2.9). Catalysed by adenosylhomocysteine nucleosidase: AXE85_07940.
Step 4: S-Ribosyl-L-homocysteine => L-Homocysteine. S-Ribosyl-L-homocysteine <=> (S)-4,5-Dihydroxypentane-2,3-dione + L-Homocysteine (R01291, EC 4.4.1.21). Catalysed by S-ribosylhomocysteine lyase: AXE85_03315.
Step 5: L-Homocysteine => L-Cystathionine. Reaction R10305. No gene is listed for this step.
Step 6: L-Cystathionine => L-Cysteine. Reaction R01001. No gene is listed for this step.

## Formaldehyde assimilation, ribulose monophosphate pathway (module M00345, partly present)
Step 1: D-Ribulose 5-phosphate + Formaldehyde <=> D-arabino-Hex-3-ulose 6-phosphate. Reaction R05338. No gene is listed for this step.
Step 2: D-arabino-Hex-3-ulose 6-phosphate <=> D-Fructose 6-phosphate. Reaction R05339. No gene is listed for this step.
Step 3: D-Fructose 6-phosphate <=> D-Fructose 1,6-bisphosphate. ATP + D-Fructose 6-phosphate <=> ADP + D-Fructose 1,6-bisphosphate (R00756, EC 2.7.1.11). Catalysed by 6-phosphofructokinase 1: AXE85_01585.
Step 4: D-Fructose 1,6-bisphosphate <=> D-Glyceraldehyde 3-phosphate. D-Fructose 1,6-bisphosphate <=> Glycerone phosphate + D-Glyceraldehyde 3-phosphate (R01068, EC 4.1.2.13). Catalysed by fructose-bisphosphate aldolase, class II: AXE85_06040.

## Further reactions
* 3-Methyl-2-oxobutanoic acid <=> L-Valine. L-Valine + 2-Oxoglutarate <=> 3-Methyl-2-oxobutanoic acid + L-Glutamate (R01214, EC 2.6.1.42). Catalysed by branched-chain amino acid aminotransferase: AXE85_03720.
* (S)-3-Methyl-2-oxopentanoic acid <=> L-Isoleucine. L-Isoleucine + 2-Oxoglutarate <=> (S)-3-Methyl-2-oxopentanoic acid + L-Glutamate (R02199, EC 2.6.1.42). Catalysed by branched-chain amino acid aminotransferase: AXE85_03720.
* N-Acetyl-L-2-amino-6-oxopimelate => N6-Acetyl-LL-2,6-diaminoheptanedioate. N6-Acetyl-LL-2,6-diaminoheptanedioate + 2-Oxoglutarate <=> N-Acetyl-L-2-amino-6-oxopimelate + L-Glutamate (R04467, EC 2.6.1.-). Catalysed by aminotransferase: AXE85_03725.
* N-Succinyl-LL-2,6-diaminoheptanedioate => LL-2,6-Diaminoheptanedioate. N-Succinyl-LL-2,6-diaminoheptanedioate + H2O <=> Succinate + LL-2,6-Diaminoheptanedioate (R02734, EC 3.5.1.18). Catalysed by succinyl-diaminopimelate desuccinylase: AXE85_03685.
* 3-Dehydroquinate => 3-Dehydroshikimate. 3-Dehydroquinate <=> 3-Dehydroshikimate + H2O (R03084, EC 4.2.1.10). Catalysed by 3-dehydroquinate dehydratase I: AXE85_06860.
* (S)-1-Pyrroline-5-carboxylate => L-Proline. L-Proline + NADP+ <=> (S)-1-Pyrroline-5-carboxylate + NADPH + H+ (R01251, EC 1.5.1.2). Catalysed by pyrroline-5-carboxylate reductase: AXE85_00185.
* Chorismate <=> Prephenate (R01715, EC 5.4.99.5). Catalysed by chorismate mutase: AXE85_02645.
* Phenylpyruvate => L-Phenylalanine. L-Phenylalanine + 2-Oxoglutarate <=> Phenylpyruvate + L-Glutamate (R00694, EC 2.6.1.1). Catalysed by aspartate aminotransferase: AXE85_04365.
* 3-(4-Hydroxyphenyl)pyruvate => L-Tyrosine. L-Tyrosine + 2-Oxoglutarate <=> 3-(4-Hydroxyphenyl)pyruvate + L-Glutamate (R00734, EC 2.6.1.1). Catalysed by aspartate aminotransferase: AXE85_04365.
* D-Ribose 5-phosphate => 5-Phospho-alpha-D-ribose 1-diphosphate. ATP + D-Ribose 5-phosphate <=> AMP + 5-Phospho-alpha-D-ribose 1-diphosphate (R01049, EC 2.7.6.1). Catalysed by ribose-phosphate pyrophosphokinase: AXE85_03325.
* L-Aspartate <=> Oxaloacetate. L-Aspartate + 2-Oxoglutarate <=> Oxaloacetate + L-Glutamate (R00355, EC 2.6.1.1). Catalysed by aspartate aminotransferase: AXE85_04365.
* L-Glutamate => L-Glutamine. ATP + L-Glutamate + Ammonia <=> ADP + Orthophosphate + L-Glutamine (R00253, EC 6.3.1.2). Catalysed by glutamine synthetase: AXE85_06035.
* L-Threonine <=> Glycine. L-Threonine <=> Glycine + Acetaldehyde (R00751, EC 4.1.2.48). Catalysed by threonine aldolase: AXE85_04545.
* Glycine <=> L-Serine. 5,10-Methylenetetrahydrofolate + Glycine + H2O <=> Tetrahydrofolate + L-Serine (R00945, EC 2.1.2.1). Catalysed by glycine hydroxymethyltransferase: glyA (AXE85_03320).
* L-Serine => Pyruvate. L-Serine <=> Pyruvate + Ammonia (R00220, EC 4.3.1.17). Catalysed by L-serine dehydratase: AXE85_06195, AXE85_06200.
* (S)-1-Pyrroline-5-carboxylate => L-Proline. L-Proline + NAD+ <=> (S)-1-Pyrroline-5-carboxylate + NADH + H+ (R01248, EC 1.5.1.2). Catalysed by pyrroline-5-carboxylate reductase: AXE85_00185.
* O-Phospho-L-serine => L-Cysteine. O-Phospho-L-serine + Hydrogen sulfide <=> L-Cysteine + Orthophosphate (R07274, EC 2.5.1.47). Catalysed by cysteine synthase: AXE85_08020.
* L-Leucine <=> 4-Methyl-2-oxopentanoate. L-Leucine + 2-Oxoglutarate <=> 4-Methyl-2-oxopentanoate + L-Glutamate (R01090, EC 2.6.1.42). Catalysed by branched-chain amino acid aminotransferase: AXE85_03720.

## Modules complete in this genome
* Cysteine biosynthesis, serine => cysteine (M00021)
* Glycolysis, core module involving three-carbon compounds (M00002)
* PRPP biosynthesis, ribose-5P => PRPP (M00005)
* Pentose phosphate pathway, non-oxidative phase, fructose-6P => ribose-5P (M00007)
* Threonine biosynthesis, aspartate => homoserine => threonine (M00018)
